One subsystem of panAcinetobacter (opencobra/cobratoolbox), a genome-scale metabolic model of an organism or community that the file does not name: 31 reactions and 27 genes.

reaction | equation | compartment | EC | gene rule | PMID
4-amino-4-deoxychorismate synthase | chorismate + L-glutamine => 4-amino-4-deoxychorismate + L-glutamate | cytosol | 2.6.1.85 | 480119.5.peg.2687 or 480119.5.peg.720 | -
4-aminobenzoate synthase | 4-amino-4-deoxychorismate => 4-Aminobenzoate + H+ + Pyruvate | cytosol | 4.1.3.38 | 480119.5.peg.2687 or 480119.5.peg.720 | -
dihydropteroate synthase | 2-Amino-4-hydroxy-6-hydroxymethyl-7,8-dihydropteridine + 4-Aminobenzoate => Dihydropteroate + H2O | cytosol | - | g.1744.peg.2604 or g.1744.peg.1877 or g.1744.peg.2516 | -
dihydrofolate synthase | ATP + Dihydropteroate + L-glutamate => ADP + 7,8-Dihydrofolate + H+ + phosphate | cytosol | 6.3.2.12, 6.3.2.17 | 480119.5.peg.3238 | -
dihydrofolate reductase | 7,8-Dihydrofolate + NADP+ <=> Folate + NADPH | cytosol | - | g.1744.peg.3458 | -
Dihydrofolate Reductase | 7,8-Dihydrofolate + H+ + NADPH <=> NADP+ + 5,6,7,8-Tetrahydrofolate | cytosol | 1.5.1.3 | 480119.5.peg.531 | -
Folylpolyglutamate Synthetase | ATP + 4 L-glutamate + 5,6,7,8-Tetrahydrofolate => pentaglutamyl folate (THF) + ADP + 3 H2O + H+ + phosphate | cytosol | - | 480119.5.peg.3238 | -
TetrahydrofolateL-glutamate gamma-ligase (ADP-forming) | ATP + L-glutamate + 5,6,7,8-Tetrahydrofolate => ADP + H+ + phosphate + Tetrahydrofolyl-[Glu](2) | cytosol | 6.3.2.17 | g.1744.peg.2782 and g.1744.peg.2782 | -
Formate-Tetrahydrofolate Ligase | ATP + Formate + 5,6,7,8-Tetrahydrofolate => 10-Formyltetrahydrofolate + ADP + phosphate | cytosol | - | - | -
Folylpolyglutamate Synthetase (10Fthf) | 10-Formyltetrahydrofolate + ATP + 4 L-glutamate => 10-formyltetrahydrofolate-[Glu](5) + ADP + 3 H2O + H+ + phosphate | cytosol | - | g.1744.peg.2782 and g.1744.peg.2782 | -
formyltetrahydrofolate deformylase | 10-Formyltetrahydrofolate + H2O => Formate + H+ + 5,6,7,8-Tetrahydrofolate | cytosol | 3.5.1.10 | g.1744.peg.3561 | -
Glutamate formiminotransferase (EC 2.1.2.5) @ Glutamate formyltransferase | 5-Formiminotetrahydrofolate + L-glutamate <=> N-Formimidoyl-L-glutamate + H+ + 5,6,7,8-Tetrahydrofolate | cytosol | - | g.1744.peg.3700 | -
Glycine Cleavage System | Glycine + NAD+ + 5,6,7,8-Tetrahydrofolate => CO2 + 5,10-Methylenetetrahydrofolate + NADH + Ammonium | cytosol | 1.4.4.2, 1.8.1.4, 2.1.2.10 | g.1744.peg.2783 | -
methylenetetrahydrofolate reductase NADPH2 | 5-Methyltetrahydrofolate + NADP+ <=> 2 H+ + 5,10-Methylenetetrahydrofolate + NADPH | cytosol | - | g.1744.peg.1160 or g.1744.peg.1442 | -
Methylenetetrahydrofolate Dehydrogenase (NADP) | 5,10-Methylenetetrahydrofolate + NADP+ <=> 5,10-Methenyltetrahydrofolate + NADPH | cytosol | 1.5.1.5 | g.1744.peg.2493 and g.1744.peg.2493 | -
aminomethyltransferase | 5-formyltetrahydrofolate(2-) + H+ <=> H2O + 5,10-Methenyltetrahydrofolate | cytosol | - | g.1744.peg.2783 | -
Methenyltetrahydrofolate Cyclohydrolase | H2O + 5,10-Methenyltetrahydrofolate <=> 10-Formyltetrahydrofolate + H+ | cytosol | 1.5.1.15, 3.5.4.9 | g.1744.peg.2493 and g.1744.peg.2493 | -
Methylenetetrahydrofolate Dehydrogenase (NAD) | 5,10-Methylenetetrahydrofolate + NAD+ <=> 5,10-Methenyltetrahydrofolate + NADH | cytosol | 1.5.1.15 | - | -
5-Methyltetrahydrofolate:NAD+ Oxidoreductase / Ec:1.5.1.20 | 5-Methyltetrahydrofolate + NAD+ <=> 2 H+ + 5,10-Methylenetetrahydrofolate + NADH | cytosol | - | g.1744.peg.1160 or g.1744.peg.1442 | -
dihydropteroate synthase | 4-Aminobenzoate + 6-hydroxymethyl-dihydropterin pyrophosphate => Dihydropteroate + Diphosphate | cytosol | 2.5.1.15 | 480119.5.peg.264 or 480119.5.peg.293 or 480119.5.peg.2982 | -
dihydropteroate synthase | 2-Amino-4-hydroxy-6-hydroxymethyl-7,8-dihydropteridine diphosphate + 4-Aminobenzoate => Dihydropteroate + Diphosphate | cytosol | 2.5.1.15 | g.1744.peg.1877 or g.1744.peg.2604 or g.1744.peg.2516 | -
alkaline phosphatase (Dihydroneopterin) | 7,8-dihydroneopterin 3-triphosphate(4-) + 3 H2O => Dihydroneopterin + 2 H+ + 3 phosphate | cytosol | 3.1.3.1 | g.1744.peg.3730 | -
dihydroneopterin aldolase | Dihydroneopterin => 2-Amino-4-hydroxy-6-hydroxymethyl-7,8-dihydropteridine + glycolaldehyde | cytosol | - | g.1744.peg.1552 | -
2-amino-4-hydroxy-6-hydroxymethyldihydropteridine diphosphokinase | 2-Amino-4-hydroxy-6-hydroxymethyl-7,8-dihydropteridine + ATP => 2-Amino-4-hydroxy-6-hydroxymethyl-7,8-dihydropteridine diphosphate + AMP + H+ | cytosol | - | g.1744.peg.1340 or g.1744.peg.3231 | -
dihydroneopterin aldolase | Dihydroneopterin => 6-hydroxymethyl dihydropterin + glycolaldehyde | cytosol | - | 480119.5.peg.2392 | -
6-hydroxymethyl-dihydropterin pyrophosphokinase | 6-hydroxymethyl dihydropterin + ATP => 6-hydroxymethyl-dihydropterin pyrophosphate + AMP + H+ | cytosol | 2.7.6.3 | 480119.5.peg.2391 or 480119.5.peg.672 | -
5-Formethyltetrahydrofolate Cyclo-Ligase | 5-formyltetrahydrofolate(2-) + ATP => ADP + 5,10-Methenyltetrahydrofolate + phosphate | cytosol | 6.3.3.2 | g.1744.peg.486 | -
GTP 7, 8-8, 9-Dihydrolase | GTP + H2O => Formamidopyrimidine nucleoside triphosphate | cytosol | 3.5.4.16 | g.1744.peg.1076 | -
Formamidopyrimidine Nucleoside Triphosphate 7, 8-8, 9-Dihydrolase | Formamidopyrimidine nucleoside triphosphate + H2O => 2,5-Diaminopyrimidine nucleoside triphosphate + Formate + H+ | cytosol | 3.5.4.16 | g.1744.peg.1076 | -
GTP 7, 8-8, 9-Dihydrolase | 2,5-Diaminopyrimidine nucleoside triphosphate => 2,5-Diamino-6-(5-triphosphoryl-3,4-trihydroxy-2-oxopentyl)- amino-4-oxopyrimidine | cytosol | 3.5.4.16 | g.1744.peg.1076 | -
2-Amino-4-Hydroxy-6- (Erythro-1, 2, 3-Trihydroxypropyl) Dihydropteridine Triphosphate 7, 8-8, 9-Dihydrolase | 7,8-dihydroneopterin 3-triphosphate(4-) + H2O => 2,5-Diamino-6-(5-triphosphoryl-3,4-trihydroxy-2-oxopentyl)- amino-4-oxopyrimidine | cytosol | 3.5.4.16 | g.1744.peg.1076 | -

Subsystem: Folate metabolism